One subsystem of AGORA2 Cutibacterium acnes J139, a genome-scale metabolic model of Cutibacterium acnes J139, version 2.01: 17 reactions and 20 genes.

reaction | equation | compartment | EC | gene rule | PMID
3-Sulfinoalanine:NAD+ Oxidoreductase | 3-Sulfino-L-alanine + H2O + NAD+ <-> 3-Sulfinopyruvate + NADH + Ammonium | cytosol | - | HMPREF9206_RS10400 | -
homoserine O-trans-acetylase | Acetyl-CoA + L-homoserine <-> O-Acetyl-L-homoserine + CoA | cytosol | 2.3.1.31 | 679194.3.776.peg | -
O-Acetyl-L-homoserine succinate-lyase (adding cysteine) | O-Acetyl-L-homoserine + L-cysteine -> Acetate + L-cystathionine + H+ | cytosol | 2.5.1.48 | 679194.3.448.peg | -
cysteine synthase (Thiosulfate) | O-Acetyl-L-serine + Reduced thioredoxin + thiosulfate(2-) <-> Acetate + L-cysteine + H+ + Sulfite + Oxidized thioredoxin | cytosol | 2.5.1.47 | HMPREF9206_RS05405 | -
Cysteine Desulfhydrase | L-cysteine + H2O -> Hydrogen sulfide + Ammonium + Pyruvate | cytosol | 4.4.1.1 | WP_014604512.1 | -
cysteine synthase | O-Acetyl-L-serine + Hydrogen sulfide -> Acetate + L-cysteine + H+ | cytosol | 2.5.1.47 | 679194.3.1018_5.peg | -
3-Mercaptopyruvate:Cyanide Sulfurtransferase | 3-mercaptopyruvate + Sulfite -> Pyruvate + thiosulfate(2-) | cytosol | 2.8.1.2 | HMPREF9206_RS03460 | -
3-Mercaptolactate:NAD+ Oxidoreductase | 3-Mercaptolactate + NAD+ <-> H+ + 3-mercaptopyruvate + NADH | cytosol | 1.1.1.27 | HMPREF9206_RS05055 or HMPREF9206_RS09975 or WP_002513835.1 or HMPREF9206_RS00185 | -
3-Mercaptopyruvate Sulfurtransferase | hydrogen cyanide + 3-mercaptopyruvate -> H+ + Pyruvate + thiocyanate | cytosol | 2.8.1.2 | HMPREF9206_RS03460 | -
Methionine Adenosyltransferase | ATP + H2O + L-methionine -> S-Adenosyl-L-methionine + phosphate + Diphosphate | cytosol | 2.5.1.6 | HMPREF9206_RS06480 | -
S-adenosyl-L-methionine:myricetin O-methyltransferase | S-Adenosyl-L-methionine + 3-O-Methylmyricetin <-> S-Adenosyl-L-homocysteine + H+ + 3,5-O-Dimethylmyricetin | cytosol | - | WP_002514920.1 | -
S-adenosylhomocysteine nucleosidase reversible | S-Adenosyl-L-homocysteine + H2O <-> Adenine + S-Ribosyl-L-homocysteine | cytosol | 3.2.2.9 | (WP_032499675.1 or HMPREF9206_RS06000) and HMPREF9206_RS06000 | -
S-ribosylhomocysteine cleavage enzyme | S-Ribosyl-L-homocysteine -> 4,5-dihydroxy-2,3-pentanedione + L-homocysteine | cytosol | 4.4.1.21 | WP_014604366.1 or HMPREF9206_RS07930 | -
Cystathionine Beta-Synthase | L-homocysteine + L-serine -> L-cystathionine + H2O | cytosol | 4.2.1.22 | 679194.3.1018_5.peg | -
S-adenosyl-L-methionine:S-adenosyl-L-methionine 3-amino-3-carboxypropyltransferase | 3 S-Adenosyl-L-methionine <-> 3 5-Methylthioadenosine + 4 H+ + Nicotianamine | cytosol | - | HMPREF9206_RS05405 | -
Serine acetyltransferase (EC 2.3.1.30) | Acetyl-CoA + L-serine -> O-Acetyl-L-serine + CoA | cytosol | 2.3.1.30 | 679194.3.1936_1.peg or 679194.3.204_3.peg | -
L-Serine Ammonia-Lyase Ec:4.3.1.17 | L-serine -> Ammonium + Pyruvate | cytosol | 4.3.1.17 | HMPREF9206_RS08200 and HMPREF9206_RS08200 | -

Genes: HMPREF9206_RS10400, WP_032499675.1, HMPREF9206_RS06000, WP_002514920.1, HMPREF9206_RS05405, WP_014604512.1, 679194.3.1018_5.peg, HMPREF9206_RS03460, 679194.3.776.peg, HMPREF9206_RS05055, HMPREF9206_RS09975, WP_002513835.1, HMPREF9206_RS00185, HMPREF9206_RS06480, 679194.3.448.peg, WP_014604366.1, HMPREF9206_RS07930, 679194.3.1936_1.peg, 679194.3.204_3.peg, HMPREF9206_RS08200

Subsystem: Methionine and cysteine metabolism